iCre1355_hetero (FarukEfe/McMasterU-iGEM-2025-Modelling): Inositol phosphate metabolism
Organism: Chlamydomonas reinhardtii
36 reactions and 26 genes.

- ATP + 1D-myo-Inositol 1,4,5-trisphosphate => ADP + 1D-myo-Inositol 1,4,5,6-tetrakisphosphate + H+ in the nucleus. ATP:1D-myo-inositol-1,4,5-trisphosphate 6-phosphotransferase, nucleus, encoded by Cre12.g555450.t1.2.
- ATP + 1D-myo-Inositol 1,4,5,6-tetrakisphosphate + H+ => ADP + 1D-myo-Inositol 1,3,4,5,6-pentakisphosphate in the nucleus. ATP:1D-myo-Inositol 1,4,5,6-tetrakisphosphate phosphotransferase, nucleus, encoded by Cre12.g555450.t1.2.
- 1D-myo-Inositol 3,4-bisphosphate + H2O => 1D-myo-Inositol 3-phosphate + Phosphate in the nucleus. D-myo-Inositol-3,4-bisphosphate 4-phosphohydrolase, nucleus (EC 3.1.3.66), encoded by Cre17.g742000.t1.2.
- ATP + 1D-myo-Inositol 3,4,5,6-tetrakisphosphate + H+ => ADP + 1D-myo-Inositol 1,3,4,5,6-pentakisphosphate in the cytosol. inositol-tetrakisphosphate 1-kinase, encoded by Cre01.g018400.t1.1 or Cre03.g182100.t1.1.
- 1D-myo-Inositol 1,3,4,5,6-pentakisphosphate + ATP + H+ => myo-Inositol hexakisphosphate + ADP in the cytosol. inositol-pentakisphosphate 2-kinase, encoded by Cre04.g229000.t1.1.
- myo-Inositol hexakisphosphate + H2O => Inositol 1,2,3,5,6-pentakisphosphate + Phosphate + 2 H+ in the cytosol. myo-inositol-hexakisphosphate 4-phosphohydrolase (EC 3.1.3.26, 3.1.3.62), encoded by Cre13.g568600.t1.1 or Cre13.g568600.t2.1 or Cre13.g568600.t3.1.
- 1D-myo-Inositol 1,3,4,5-tetrakisphosphate + H2O => 1D-myo-Inositol 1,3,4-trisphosphate + Phosphate in the nucleus. D-myo-Inositol 1,3,4,5-tetrakisphosphate 5-phosphohydrolase, nucleus, encoded by Cre07.g352400.t1.2 or Cre13.g563550.t1.1.
- 1D-myo-Inositol 1-phosphate + H2O => myo-Inositol + Phosphate in the cytosol. 1D-myo-Inositol 1-phosphate phosphohydrolase (EC 3.1.3.25), encoded by Cre06.g278202.t1.1 or Cre02.g085900.t1.2 or Cre02.g109600.t1.2 or Cre17.g723550.t1.2.
- myo-Inositol + O2 => D-Glucuronate + H2O + H+ in the cytosol. myo-Inositol:oxygen oxidoreductase, encoded by Cre01.g025850.t1.2.
- alpha-D-glucose 6 phosphate => 1D-myo-Inositol 3-phosphate in the cytosol. myo-inositol-3-phosphate synthase (g6p-A), encoded by Cre03.g180250.t1.2.
- 1D-myo-Inositol 3-phosphate + H2O => myo-Inositol + Phosphate in the cytosol. 1D-myo-Inositol 3-phosphate phosphohydrolase (EC 3.1.3.25), encoded by Cre06.g278202.t1.1 or Cre02.g085900.t1.2 or Cre02.g109600.t1.2 or Cre17.g723550.t1.2.
- beta-D-glucose 6-phosphate => 1D-myo-Inositol 3-phosphate in the cytosol. myo-inositol-3-phosphate synthase (g6p-B) (EC 5.5.1.4), encoded by Cre03.g180250.t1.2.
- 1D-myo-Inositol 1,4,5-trisphosphate + H2O => 1D-myo-Inositol 1,4-bisphosphate + Phosphate in the nucleus. D-myo-Inositol-1,4,5-trisphosphate 5-phosphohydrolase, nucleus, encoded by Cre07.g352400.t1.2 or Cre13.g563550.t1.1.
- Malonate semialdehyde + CoA + NAD+ => Acetyl-CoA + CO2 + NADH in the mitochondria. methylmalonate-semialdehyde dehydrogenase (acylating), encoded by Cre16.g675650.t1.2.
- ATP + 1-Phosphatidyl-D-myo-inositol (1-(11Z)-octadecenoyl,2-hexadecanoyl, 18:1(11Z)/16:0) => ADP + 1-Phosphatidyl-1D-myo-inositol-4-phosphate (1-(11Z)-octadecenoyl,2-hexadecanoyl, 18:1(11Z)/16:0) + H+ in the cytosol. ATP:1-Phosphatidyl-1D-myo-inositol 4-phosphotransferase, encoded by Cre05.g245550.t1.1 or Cre06.g304650.t1.1.
- ATP + 1-Phosphatidyl-1D-myo-inositol-4-phosphate (1-(11Z)-octadecenoyl,2-hexadecanoyl, 18:1(11Z)/16:0) => ADP + 1-Phosphatidyl-1D-myo-inositol-4,5-bisphosphate (1-(11Z)-octadecenoyl,2-hexadecanoyl, 18:1(11Z)/16:0) + H+ in the cytosol. ATP:1-phosphatidyl-1D-myo-inositol-4-phosphate 5-phosphotransferase, encoded by Cre12.g523050.t1.1 or Cre06.g249950.t1.1 or Cre09.g400478.t1.1.
- 1-Phosphatidyl-1D-myo-inositol-4,5-bisphosphate (1-(11Z)-octadecenoyl,2-hexadecanoyl, 18:1(11Z)/16:0) + H2O => 1-Phosphatidyl-1D-myo-inositol-4-phosphate (1-(11Z)-octadecenoyl,2-hexadecanoyl, 18:1(11Z)/16:0) + Phosphate in the cytosol. Phosphatidyl-myo-inositol-4,5-bisphosphate 4-phosphohydrolase, encoded by Cre12.g530050.t1.2 or Cre13.g563550.t1.1.
- 1-Phosphatidyl-1D-myo-inositol-4,5-bisphosphate (1-(11Z)-octadecenoyl,2-hexadecanoyl, 18:1(11Z)/16:0) + H2O => 1D-myo-Inositol 1,4,5-trisphosphate + 1,2-Diacyl-sn-glycerol (1-(11Z)-octadecenoyl,2-hexadecanoyl, 18:1(11Z)/16:0) + 2 H+ in the cytosol. 1-Phosphatidyl-1D-myo-inositol-4,5-bisphosphate inositoltrisphosphohydrolase, encoded by Cre06.g270200.t1.1.
- ATP + 1D-myo-Inositol 1,4,5-trisphosphate => ADP + 1D-myo-Inositol 1,4,5,6-tetrakisphosphate + H+ in the cytosol. ATP:1D-myo-inositol-1,4,5-trisphosphate 6-phosphotransferase, encoded by Cre12.g555450.t1.2.
- ATP + 1D-myo-Inositol 1,4,5,6-tetrakisphosphate + H+ => ADP + 1D-myo-Inositol 1,3,4,5,6-pentakisphosphate in the cytosol. ATP:1D-myo-Inositol 1,4,5,6-tetrakisphosphate phosphotransferase, encoded by Cre12.g555450.t1.2.
- 1D-myo-Inositol 1,4,5-trisphosphate + H2O => 1D-myo-Inositol 1,4-bisphosphate + Phosphate in the cytosol. D-myo-Inositol-1,4,5-trisphosphate 5-phosphohydrolase, encoded by Cre07.g352400.t1.2 or Cre13.g563550.t1.1.
- 1D-myo-Inositol 1,4-bisphosphate + H2O => 1D-myo-Inositol 4-phosphate + Phosphate in the cytosol. D-myo-Inositol-1,4-bisphosphate 1-phosphohydrolase, encoded by Cre01.g030250.t1.2.
- 1D-myo-Inositol 4-phosphate + H2O => myo-Inositol + Phosphate in the cytosol. 1D-myo-Inositol 4-phosphate phosphohydrolase (EC 3.1.3.25), encoded by Cre06.g278202.t1.1 or Cre02.g085900.t1.2 or Cre02.g109600.t1.2 or Cre17.g723550.t1.2.
- ATP + 1-Phosphatidyl-D-myo-inositol (1-(9Z)-octadecenoyl,2-hexadecanoyl, 18:1(9Z)/16:0) => ADP + 1-Phosphatidyl-1D-myo-inositol-4-phosphate (1-(9Z)-octadecenoyl,2-hexadecanoyl, 18:1(9Z)/16:0) + H+ in the cytosol. ATP:1-Phosphatidyl-1D-myo-inositol 4-phosphotransferase, encoded by Cre05.g245550.t1.1 or Cre06.g304650.t1.1.
- ATP + 1-Phosphatidyl-1D-myo-inositol-4-phosphate (1-(9Z)-octadecenoyl,2-hexadecanoyl, 18:1(9Z)/16:0) => ADP + 1-Phosphatidyl-1D-myo-inositol-4,5-bis-phosphate (1-(9Z)-octadecenoyl,2-hexadecanoyl, 18:1(9Z)/16:0) + H+ in the cytosol. ATP:1-phosphatidyl-1D-myo-inositol-4-phosphate 5-phosphotransferase, encoded by Cre12.g523050.t1.1 or Cre06.g249950.t1.1 or Cre09.g400478.t1.1.
- 1-Phosphatidyl-1D-myo-inositol-4,5-bis-phosphate (1-(9Z)-octadecenoyl,2-hexadecanoyl, 18:1(9Z)/16:0) + H2O => 1-Phosphatidyl-1D-myo-inositol-4-phosphate (1-(9Z)-octadecenoyl,2-hexadecanoyl, 18:1(9Z)/16:0) + Phosphate in the cytosol. Phosphatidyl-myo-inositol-4,5-bisphosphate 4-phosphohydrolase, encoded by Cre12.g530050.t1.2 or Cre13.g563550.t1.1.
- 1-Phosphatidyl-1D-myo-inositol-4,5-bis-phosphate (1-(9Z)-octadecenoyl,2-hexadecanoyl, 18:1(9Z)/16:0) + H2O => 1D-myo-Inositol 1,4,5-trisphosphate + 1,2-Diacyl-sn-glycerol (1-(9Z)-octadecenoyl,2-hexadecanoyl, 18:1(9Z)/16:0) + 2 H+ in the cytosol. 1-Phosphatidyl-1D-myo-inositol-4,5-bisphosphate inositoltrisphosphohydrolase, encoded by Cre06.g270200.t1.1.
- ATP + 1-Phosphatidyl-D-myo-inositol (1-(9Z)-octadecenoyl,2-hexadecanoyl, 18:1(9Z)/16:0) => ADP + 1-Phosphatidyl-D-myo-inositol 3-phosphate (1-(9Z)-octadecenoyl,2-hexadecanoyl, 18:1(9Z)/16:0) + H+ in the cytosol. ATP:1-phosphatidyl-1D-myo-inositol 3-phosphotransferase, encoded by Cre01.g035500.t1.2.
- ATP + 1-Phosphatidyl-D-myo-inositol (1-(11Z)-octadecenoyl,2-hexadecanoyl, 18:1(11Z)/16:0) => ADP + 1-Phosphatidyl-D-myo-inositol 3-phosphate (1-(11Z)-octadecenoyl,2-hexadecanoyl, 18:1(11Z)/16:0) + H+ in the cytosol. ATP:1-phosphatidyl-1D-myo-inositol 3-phosphotransferase, encoded by Cre01.g035500.t1.2.
- ATP + 1D-myo-Inositol 1,3,4-trisphosphate => ADP + 1D-myo-Inositol 1,3,4,6-tetrakisphosphate + H+ in the cytosol. ATP:1D-myo-inositol-1,3,4-trisphosphate 6-phosphotransferase, encoded by Cre01.g018400.t1.1 or Cre03.g182100.t1.1.
- ATP + 1D-myo-Inositol 1,3,4,6-tetrakisphosphate + H+ => ADP + 1D-myo-Inositol 1,3,4,5,6-pentakisphosphate in the cytosol. inositol-tetrakisphosphate 5-kinase, encoded by Cre12.g555450.t1.2.
- 1D-myo-Inositol 3,4-bisphosphate + H2O => 1D-myo-Inositol 3-phosphate + Phosphate in the cytosol. D-myo-Inositol-3,4-bisphosphate 4-phosphohydrolase, encoded by Cre17.g742000.t1.2.
- 1D-myo-Inositol 1,3,4,5-tetrakisphosphate + H2O => 1D-myo-Inositol 1,3,4-trisphosphate + Phosphate in the cytosol. D-myo-Inositol 1,3,4,5-tetrakisphosphate 5-phosphohydrolase, encoded by Cre07.g352400.t1.2 or Cre13.g563550.t1.1.
- ATP + 1D-myo-Inositol 1,3,4-trisphosphate => ADP + 1D-myo-Inositol 1,3,4,5-tetrakisphosphate + H+ in the cytosol. inositol-tetrakisphosphate 1-kinase, encoded by Cre01.g018400.t1.1 or Cre03.g182100.t1.1.
- 1D-myo-Inositol 1,3,4,5-tetrakisphosphate + H2O => 1D-myo-Inositol 1,4,5-trisphosphate + Phosphate in the cytosol. D-myo-Inositol 1,3,4,5-tetrakisphosphate 3-phosphohydrolase, encoded by Cre13.g568600.t1.1 or Cre13.g568600.t2.1 or Cre13.g568600.t3.1.
- 1D-myo-Inositol 1,3,4-trisphosphate + H2O => 1D-myo-Inositol 3,4-bisphosphate + Phosphate in the cytosol. D-myo-Inositol 1,3,4-trisphosphate 1-phosphohydrolase, encoded by Cre01.g030250.t1.2.

Genes: Cre01.g018400.t1.1, Cre03.g182100.t1.1, Cre12.g555450.t1.2, Cre17.g742000.t1.2, Cre04.g229000.t1.1, Cre07.g352400.t1.2, Cre13.g563550.t1.1, Cre01.g030250.t1.2, Cre06.g278202.t1.1, Cre02.g085900.t1.2, Cre02.g109600.t1.2, Cre17.g723550.t1.2, Cre03.g180250.t1.2, Cre13.g568600.t1.1, Cre13.g568600.t2.1, Cre13.g568600.t3.1, Cre01.g025850.t1.2, Cre16.g675650.t1.2, Cre05.g245550.t1.1, Cre06.g304650.t1.1, Cre12.g523050.t1.1, Cre06.g249950.t1.1, Cre09.g400478.t1.1, Cre12.g530050.t1.2, Cre06.g270200.t1.1, Cre01.g035500.t1.2